Pathway: Glycolysis / Gluconeogenesis - Chlamydia trachomatis D-EC
KEGG pathway ctd00010
Organism: Chlamydia trachomatis D-EC (Prokaryotes > Bacteria > Chlamydiota > Chlamydia)
The steps and any description are KEGG's general ones. This genome's genes are matched to them by orthology.
Class: Metabolism > Carbohydrate metabolism

Glycolysis, core module involving three-carbon compounds (module M00002, complete in this genome)
1) Glycerone phosphate <=> D-Glyceraldehyde 3-phosphate. D-Glyceraldehyde 3-phosphate <=> Glycerone phosphate (R01015, EC 5.3.1.1). Catalysed by triosephosphate isomerase (TIM): tpiA (CTDEC_0328).
2) D-Glyceraldehyde 3-phosphate <=> 3-Phospho-D-glyceroyl phosphate. D-Glyceraldehyde 3-phosphate + Orthophosphate + NAD+ <=> 3-Phospho-D-glyceroyl phosphate + NADH + H+ (R01061, EC 1.2.1.12). Catalysed by glyceraldehyde 3-phosphate dehydrogenase (phosphorylating): gapA (CTDEC_0505).
3) 3-Phospho-D-glyceroyl phosphate <=> 3-Phospho-D-glycerate. ATP + 3-Phospho-D-glycerate <=> ADP + 3-Phospho-D-glyceroyl phosphate (R01512, EC 2.7.2.3). Catalysed by phosphoglycerate kinase: pgk (CTDEC_0693).
4) 3-Phospho-D-glycerate <=> 2-Phospho-D-glycerate. 2-Phospho-D-glycerate <=> 3-Phospho-D-glycerate (R01518, EC 5.4.2.11). Catalysed by 2,3-bisphosphoglycerate-dependent phosphoglycerate mutase: pgm (CTDEC_0722).
5) 2-Phospho-D-glycerate <=> Phosphoenolpyruvate. 2-Phospho-D-glycerate <=> Phosphoenolpyruvate + H2O (R00658, EC 4.2.1.11). Catalysed by enolase 1/2/3: eno (CTDEC_0587).
6) Phosphoenolpyruvate => Pyruvate. ATP + Pyruvate <=> ADP + Phosphoenolpyruvate (R00200, EC 2.7.1.40). Catalysed by pyruvate kinase: pykF (CTDEC_0332).

Pyruvate oxidation, pyruvate => acetyl-CoA (module M00307, complete in this genome)
1) Pyruvate + Thiamin diphosphate => 2-(alpha-Hydroxyethyl)thiamine diphosphate. Pyruvate + Thiamin diphosphate <=> 2-(alpha-Hydroxyethyl)thiamine diphosphate + CO2 (R00014, EC 1.2.4.1). Catalysed by pyruvate dehydrogenase E1 component subunit alpha: pdhA (CTDEC_0245); pyruvate dehydrogenase E1 component subunit beta: pdhB (CTDEC_0246).
2) 2-(alpha-Hydroxyethyl)thiamine diphosphate + Enzyme N6-(lipoyl)lysine <=> [Dihydrolipoyllysine-residue acetyltransferase] S-acetyldihydrolipoyllysine + Thiamin diphosphate (R03270, EC 1.2.4.1). Catalysed by pyruvate dehydrogenase E1 component subunit alpha: pdhA; pyruvate dehydrogenase E1 component subunit beta: pdhB.
3) [Dihydrolipoyllysine-residue acetyltransferase] S-acetyldihydrolipoyllysine <=> Acetyl-CoA + Enzyme N6-(dihydrolipoyl)lysine. Acetyl-CoA + Enzyme N6-(dihydrolipoyl)lysine <=> CoA + [Dihydrolipoyllysine-residue acetyltransferase] S-acetyldihydrolipoyllysine (R02569, EC 2.3.1.12). Catalysed by pyruvate dehydrogenase E2 component (dihydrolipoyllysine-residue acetyltransferase): pdhC (CTDEC_0247).
- Alternative to steps 1-3: Pyruvate => Acetyl-CoA. Pyruvate + CoA + NAD+ <=> Acetyl-CoA + CO2 + NADH + H+ (R00209, EC 1.2.1.104). Catalysed by pyruvate dehydrogenase E1 component subunit alpha: pdhA; pyruvate dehydrogenase E1 component subunit beta: pdhB; dihydrolipoyl dehydrogenase: lpdA (CTDEC_0557); pyruvate dehydrogenase E2 component (dihydrolipoyllysine-residue acetyltransferase): pdhC.
4) Enzyme N6-(dihydrolipoyl)lysine <=> Enzyme N6-(lipoyl)lysine. Enzyme N6-(dihydrolipoyl)lysine + NAD+ <=> Enzyme N6-(lipoyl)lysine + NADH + H+ (R07618, EC 1.8.1.4). Catalysed by dihydrolipoyl dehydrogenase: lpdA.

Glycolysis (Embden-Meyerhof pathway), glucose => pyruvate (module M00001, partly present)
1) alpha-D-Glucose => alpha-D-Glucose 6-phosphate. Reaction R01786 or R02189 or R09085. No gene is listed for this step.
2) alpha-D-Glucose 6-phosphate <=> D-Fructose 6-phosphate (R13199, EC 5.3.1.9). Catalysed by glucose-6-phosphate isomerase: pgi (CTDEC_0378).
3) D-Fructose 6-phosphate => D-Fructose 1,6-bisphosphate. ATP + D-Fructose 6-phosphate <=> ADP + D-Fructose 1,6-bisphosphate (R00756, EC 2.7.1.11). Catalysed by 6-phosphofructokinase 1: pfkA_1 (CTDEC_0205).
4) D-Fructose 1,6-bisphosphate <=> Glycerone phosphate + D-Glyceraldehyde 3-phosphate (R01068, EC 4.1.2.13). Catalysed by fructose-bisphosphate aldolase, class I: dhnA (CTDEC_0215).
5) Glycerone phosphate <=> D-Glyceraldehyde 3-phosphate. Reaction R01015 (tpiA), as in step 1 of module M00002.
6) D-Glyceraldehyde 3-phosphate <=> 3-Phospho-D-glyceroyl phosphate. Reaction R01061 (gapA), as in step 2 of module M00002.
7) 3-Phospho-D-glyceroyl phosphate <=> 3-Phospho-D-glycerate. Reaction R01512 (pgk), as in step 3 of module M00002.
8) 3-Phospho-D-glycerate <=> 2-Phospho-D-glycerate. Reaction R01518 (pgm), as in step 4 of module M00002.
9) 2-Phospho-D-glycerate <=> Phosphoenolpyruvate. Reaction R00658 (eno), as in step 5 of module M00002.
10) Phosphoenolpyruvate => Pyruvate. Reaction R00200 (pykF), as in step 6 of module M00002.

Gluconeogenesis, oxaloacetate => fructose-6P (module M00003, partly present)
1) Oxaloacetate => Phosphoenolpyruvate. GTP + Oxaloacetate <=> GDP + Phosphoenolpyruvate + CO2 (R00431, EC 4.1.1.32). Catalysed by phosphoenolpyruvate carboxykinase (GTP): pckA (CTDEC_0710). Alternatively: ITP + Oxaloacetate <=> IDP + Phosphoenolpyruvate + CO2 (R00726, EC 4.1.1.32). Catalysed by phosphoenolpyruvate carboxykinase (GTP): pckA.
2) Phosphoenolpyruvate <=> 2-Phospho-D-glycerate. Reaction R00658 (eno), as in step 5 of module M00002.
3) 2-Phospho-D-glycerate <=> 3-Phospho-D-glycerate. Reaction R01518 (pgm), as in step 4 of module M00002.
4) 3-Phospho-D-glycerate <=> 3-Phospho-D-glyceroyl phosphate. Reaction R01512 (pgk), as in step 3 of module M00002.
5) 3-Phospho-D-glyceroyl phosphate <=> D-Glyceraldehyde 3-phosphate. Reaction R01061 (gapA), as in step 2 of module M00002.
6) D-Glyceraldehyde 3-phosphate <=> Glycerone phosphate. Reaction R01015 (tpiA), as in step 1 of module M00002.
7) Glycerone phosphate + D-Glyceraldehyde 3-phosphate <=> D-Fructose 1,6-bisphosphate. Reaction R01068 (dhnA), as in step 4 of module M00001.
8) D-Fructose 1,6-bisphosphate => D-Fructose 6-phosphate. Reaction R00762. No gene is listed for this step.

Further reactions
- alpha-D-Glucose 6-phosphate <=> beta-D-Glucose 6-phosphate (R02739, EC 5.3.1.9). Catalysed by glucose-6-phosphate isomerase: pgi.
- alpha-D-Glucose 6-phosphate <=> beta-D-Fructose 6-phosphate (R02740, EC 5.3.1.9). Catalysed by glucose-6-phosphate isomerase: pgi.
- D-Fructose 6-phosphate <=> D-Fructose 1,6-bisphosphate. Diphosphate + D-Fructose 6-phosphate <=> Orthophosphate + D-Fructose 1,6-bisphosphate (R00764, EC 2.7.1.90). Catalysed by diphosphate-dependent phosphofructokinase: pfkA_2 (CTDEC_0207).

Modules complete in this genome
- Glycolysis, core module involving three-carbon compounds (M00002)
- Pyruvate oxidation, pyruvate => acetyl-CoA (M00307)
